Path2Models BMID000000140989: Polycyclic aromatic hydrocarbon degradation
Organism: Salmonella bongori (strain ATCC 43975 / DSM 13772 / NCTC 12419)
2 reactions and 1 gene.
The model assigns no subsystems; reactions are grouped by the KEGG pathway of their KEGG reaction, so a group may be only a fragment of its pathway. Arrows are two-way because the pipeline did not curate directions.

1. salicylate,NADH:oxygen oxidoreductase (1-hydroxylating, decarboxylating), EC 1.14.13.1
   2 H(+) + NADH(2-) + salicylate + dioxygen <-> CO(2) + catechol + H2O + NAD(+)  (intracellular)
   Genes: SBG_RS10210 [SBG_1987]

2. 1-hydroxy-2-naphthoate,NADH:oxygen oxidoreductase (2-hydroxylating, decarboxylating), EC 1.14.13.1, 1.14.13.135
   2 H(+) + NADH(2-) + 1-hydroxy-2-naphthoate + dioxygen <-> CO(2) + H2O + NAD(+) + naphthalene-1,2-diol  (intracellular)
   Genes: SBG_RS10210 [SBG_1987]